pso_input (HerbertYao/algal-pcFBA): Reactions with no subsystem (part 10 of 32)
Organism: Chlamydomonas reinhardtii
10918 reactions and 379 genes.

reaction | equation | compartment | EC | gene rule | PMID
enzymeForm_ACOADAGAT18111Z18111Z160_cplx_x(383) | 1.48851 cplx_x(383) → enzyme_ACOADAGAT18111Z18111Z160 | several | - | - | -
enzymeForm_ACOADAGAT18111Z18111Z160_rev_cplx_x(383) | 1.48851 cplx_x(383) → enzyme_ACOADAGAT18111Z18111Z160_rev | several | - | - | -
enzymeForm_ACOADAGAT18111Z18111Z180_cplx_x(383) | 1.48851 cplx_x(383) → enzyme_ACOADAGAT18111Z18111Z180 | several | - | - | -
enzymeForm_ACOADAGAT18111Z18111Z180_rev_cplx_x(383) | 1.48851 cplx_x(383) → enzyme_ACOADAGAT18111Z18111Z180_rev | several | - | - | -
enzymeForm_ACOADAGAT18111Z18111Z18111Z_cplx_x(383) | 1.48851 cplx_x(383) → enzyme_ACOADAGAT18111Z18111Z18111Z | several | - | - | -
enzymeForm_ACOADAGAT18111Z18111Z18111Z_rev_cplx_x(383) | 1.48851 cplx_x(383) → enzyme_ACOADAGAT18111Z18111Z18111Z_rev | several | - | - | -
enzymeForm_ACOADAGAT18111Z18111Z1819Z_cplx_x(383) | 1.48851 cplx_x(383) → enzyme_ACOADAGAT18111Z18111Z1819Z | several | - | - | -
enzymeForm_ACOADAGAT18111Z18111Z1819Z_rev_cplx_x(383) | 1.48851 cplx_x(383) → enzyme_ACOADAGAT18111Z18111Z1819Z_rev | several | - | - | -
enzymeForm_ACOADAGAT18111Z18111Z1835Z9Z12Z_cplx_x(383) | 1.48851 cplx_x(383) → enzyme_ACOADAGAT18111Z18111Z1835Z9Z12Z | several | - | - | -
enzymeForm_ACOADAGAT18111Z18111Z1835Z9Z12Z_rev_cplx_x(383) | 1.48851 cplx_x(383) → enzyme_ACOADAGAT18111Z18111Z1835Z9Z12Z_rev | several | - | - | -
enzymeForm_ACOADAGAT18111Z18111Z1845Z9Z12Z15Z_cplx_x(383) | 1.48851 cplx_x(383) → enzyme_ACOADAGAT18111Z18111Z1845Z9Z12Z15Z | several | - | - | -
enzymeForm_ACOADAGAT18111Z18111Z1845Z9Z12Z15Z_rev_cplx_x(383) | 1.48851 cplx_x(383) → enzyme_ACOADAGAT18111Z18111Z1845Z9Z12Z15Z_rev | several | - | - | -
enzymeForm_ACOADAGAT18111Z1819Z160_cplx_x(383) | 1.48851 cplx_x(383) → enzyme_ACOADAGAT18111Z1819Z160 | several | - | - | -
enzymeForm_ACOADAGAT18111Z1819Z160_rev_cplx_x(383) | 1.48851 cplx_x(383) → enzyme_ACOADAGAT18111Z1819Z160_rev | several | - | - | -
cplxForm_x(381) | protein_Cre02.g079050.t1.1 → cplx_x(381) | several | - | - | -
enzymeForm_ACOADAGAT16018111Z160_cplx_x(381) | 0.91531 cplx_x(381) → enzyme_ACOADAGAT16018111Z160 | several | - | - | -
enzymeForm_ACOADAGAT16018111Z160_rev_cplx_x(381) | 0.91531 cplx_x(381) → enzyme_ACOADAGAT16018111Z160_rev | several | - | - | -
enzymeForm_ACOADAGAT16018111Z180_cplx_x(381) | 0.91531 cplx_x(381) → enzyme_ACOADAGAT16018111Z180 | several | - | - | -
enzymeForm_ACOADAGAT16018111Z180_rev_cplx_x(381) | 0.91531 cplx_x(381) → enzyme_ACOADAGAT16018111Z180_rev | several | - | - | -
enzymeForm_ACOADAGAT16018111Z18111Z_cplx_x(381) | 0.91531 cplx_x(381) → enzyme_ACOADAGAT16018111Z18111Z | several | - | - | -
enzymeForm_ACOADAGAT16018111Z18111Z_rev_cplx_x(381) | 0.91531 cplx_x(381) → enzyme_ACOADAGAT16018111Z18111Z_rev | several | - | - | -
enzymeForm_ACOADAGAT16018111Z1819Z_cplx_x(381) | 0.91531 cplx_x(381) → enzyme_ACOADAGAT16018111Z1819Z | several | - | - | -
enzymeForm_ACOADAGAT16018111Z1819Z_rev_cplx_x(381) | 0.91531 cplx_x(381) → enzyme_ACOADAGAT16018111Z1819Z_rev | several | - | - | -
enzymeForm_ACOADAGAT16018111Z1835Z9Z12Z_cplx_x(381) | 0.91531 cplx_x(381) → enzyme_ACOADAGAT16018111Z1835Z9Z12Z | several | - | - | -
enzymeForm_ACOADAGAT16018111Z1835Z9Z12Z_rev_cplx_x(381) | 0.91531 cplx_x(381) → enzyme_ACOADAGAT16018111Z1835Z9Z12Z_rev | several | - | - | -
enzymeForm_ACOADAGAT16018111Z1845Z9Z12Z15Z_cplx_x(381) | 0.91531 cplx_x(381) → enzyme_ACOADAGAT16018111Z1845Z9Z12Z15Z | several | - | - | -
enzymeForm_ACOADAGAT16018111Z1845Z9Z12Z15Z_rev_cplx_x(381) | 0.91531 cplx_x(381) → enzyme_ACOADAGAT16018111Z1845Z9Z12Z15Z_rev | several | - | - | -
enzymeForm_ACOADAGAT1601819Z160_cplx_x(381) | 0.91531 cplx_x(381) → enzyme_ACOADAGAT1601819Z160 | several | - | - | -
enzymeForm_ACOADAGAT1601819Z160_rev_cplx_x(381) | 0.91531 cplx_x(381) → enzyme_ACOADAGAT1601819Z160_rev | several | - | - | -
enzymeForm_ACOADAGAT1601819Z180_cplx_x(381) | 0.91531 cplx_x(381) → enzyme_ACOADAGAT1601819Z180 | several | - | - | -
enzymeForm_ACOADAGAT1601819Z180_rev_cplx_x(381) | 0.91531 cplx_x(381) → enzyme_ACOADAGAT1601819Z180_rev | several | - | - | -
enzymeForm_ACOADAGAT1601819Z18111Z_cplx_x(381) | 0.91531 cplx_x(381) → enzyme_ACOADAGAT1601819Z18111Z | several | - | - | -
enzymeForm_ACOADAGAT1601819Z18111Z_rev_cplx_x(381) | 0.91531 cplx_x(381) → enzyme_ACOADAGAT1601819Z18111Z_rev | several | - | - | -
enzymeForm_ACOADAGAT1601819Z1819Z_cplx_x(381) | 0.91531 cplx_x(381) → enzyme_ACOADAGAT1601819Z1819Z | several | - | - | -
enzymeForm_ACOADAGAT1601819Z1819Z_rev_cplx_x(381) | 0.91531 cplx_x(381) → enzyme_ACOADAGAT1601819Z1819Z_rev | several | - | - | -
enzymeForm_ACOADAGAT1601819Z1835Z9Z12Z_cplx_x(381) | 0.91531 cplx_x(381) → enzyme_ACOADAGAT1601819Z1835Z9Z12Z | several | - | - | -
enzymeForm_ACOADAGAT1601819Z1835Z9Z12Z_rev_cplx_x(381) | 0.91531 cplx_x(381) → enzyme_ACOADAGAT1601819Z1835Z9Z12Z_rev | several | - | - | -
enzymeForm_ACOADAGAT1601819Z1845Z9Z12Z15Z_cplx_x(381) | 0.91531 cplx_x(381) → enzyme_ACOADAGAT1601819Z1845Z9Z12Z15Z | several | - | - | -
enzymeForm_ACOADAGAT1601819Z1845Z9Z12Z15Z_rev_cplx_x(381) | 0.91531 cplx_x(381) → enzyme_ACOADAGAT1601819Z1845Z9Z12Z15Z_rev | several | - | - | -
enzymeForm_ACOADAGAT1801819Z160_cplx_x(381) | 0.91531 cplx_x(381) → enzyme_ACOADAGAT1801819Z160 | several | - | - | -
enzymeForm_ACOADAGAT1801819Z160_rev_cplx_x(381) | 0.91531 cplx_x(381) → enzyme_ACOADAGAT1801819Z160_rev | several | - | - | -
enzymeForm_ACOADAGAT1801819Z180_cplx_x(381) | 0.91531 cplx_x(381) → enzyme_ACOADAGAT1801819Z180 | several | - | - | -
enzymeForm_ACOADAGAT1801819Z180_rev_cplx_x(381) | 0.91531 cplx_x(381) → enzyme_ACOADAGAT1801819Z180_rev | several | - | - | -
enzymeForm_ACOADAGAT1801819Z18111Z_cplx_x(381) | 0.91531 cplx_x(381) → enzyme_ACOADAGAT1801819Z18111Z | several | - | - | -
enzymeForm_ACOADAGAT1801819Z18111Z_rev_cplx_x(381) | 0.91531 cplx_x(381) → enzyme_ACOADAGAT1801819Z18111Z_rev | several | - | - | -
enzymeForm_ACOADAGAT1801819Z1819Z_cplx_x(381) | 0.91531 cplx_x(381) → enzyme_ACOADAGAT1801819Z1819Z | several | - | - | -
enzymeForm_ACOADAGAT1801819Z1819Z_rev_cplx_x(381) | 0.91531 cplx_x(381) → enzyme_ACOADAGAT1801819Z1819Z_rev | several | - | - | -
enzymeForm_ACOADAGAT1801819Z1835Z9Z12Z_cplx_x(381) | 0.91531 cplx_x(381) → enzyme_ACOADAGAT1801819Z1835Z9Z12Z | several | - | - | -
enzymeForm_ACOADAGAT1801819Z1835Z9Z12Z_rev_cplx_x(381) | 0.91531 cplx_x(381) → enzyme_ACOADAGAT1801819Z1835Z9Z12Z_rev | several | - | - | -
enzymeForm_ACOADAGAT1801819Z1845Z9Z12Z15Z_cplx_x(381) | 0.91531 cplx_x(381) → enzyme_ACOADAGAT1801819Z1845Z9Z12Z15Z | several | - | - | -
enzymeForm_ACOADAGAT1801819Z1845Z9Z12Z15Z_rev_cplx_x(381) | 0.91531 cplx_x(381) → enzyme_ACOADAGAT1801819Z1845Z9Z12Z15Z_rev | several | - | - | -
enzymeForm_ACOADAGAT18111Z18111Z160_cplx_x(381) | 0.91531 cplx_x(381) → enzyme_ACOADAGAT18111Z18111Z160 | several | - | - | -
enzymeForm_ACOADAGAT18111Z18111Z160_rev_cplx_x(381) | 0.91531 cplx_x(381) → enzyme_ACOADAGAT18111Z18111Z160_rev | several | - | - | -
enzymeForm_ACOADAGAT18111Z18111Z180_cplx_x(381) | 0.91531 cplx_x(381) → enzyme_ACOADAGAT18111Z18111Z180 | several | - | - | -
enzymeForm_ACOADAGAT18111Z18111Z180_rev_cplx_x(381) | 0.91531 cplx_x(381) → enzyme_ACOADAGAT18111Z18111Z180_rev | several | - | - | -
enzymeForm_ACOADAGAT18111Z18111Z18111Z_cplx_x(381) | 0.91531 cplx_x(381) → enzyme_ACOADAGAT18111Z18111Z18111Z | several | - | - | -
enzymeForm_ACOADAGAT18111Z18111Z18111Z_rev_cplx_x(381) | 0.91531 cplx_x(381) → enzyme_ACOADAGAT18111Z18111Z18111Z_rev | several | - | - | -
enzymeForm_ACOADAGAT18111Z18111Z1819Z_cplx_x(381) | 0.91531 cplx_x(381) → enzyme_ACOADAGAT18111Z18111Z1819Z | several | - | - | -
enzymeForm_ACOADAGAT18111Z18111Z1819Z_rev_cplx_x(381) | 0.91531 cplx_x(381) → enzyme_ACOADAGAT18111Z18111Z1819Z_rev | several | - | - | -
enzymeForm_ACOADAGAT18111Z18111Z1835Z9Z12Z_cplx_x(381) | 0.91531 cplx_x(381) → enzyme_ACOADAGAT18111Z18111Z1835Z9Z12Z | several | - | - | -
enzymeForm_ACOADAGAT18111Z18111Z1835Z9Z12Z_rev_cplx_x(381) | 0.91531 cplx_x(381) → enzyme_ACOADAGAT18111Z18111Z1835Z9Z12Z_rev | several | - | - | -
enzymeForm_ACOADAGAT18111Z18111Z1845Z9Z12Z15Z_cplx_x(381) | 0.91531 cplx_x(381) → enzyme_ACOADAGAT18111Z18111Z1845Z9Z12Z15Z | several | - | - | -
enzymeForm_ACOADAGAT18111Z18111Z1845Z9Z12Z15Z_rev_cplx_x(381) | 0.91531 cplx_x(381) → enzyme_ACOADAGAT18111Z18111Z1845Z9Z12Z15Z_rev | several | - | - | -
enzymeForm_ACOADAGAT18111Z1819Z160_cplx_x(381) | 0.91531 cplx_x(381) → enzyme_ACOADAGAT18111Z1819Z160 | several | - | - | -
enzymeForm_ACOADAGAT18111Z1819Z160_rev_cplx_x(381) | 0.91531 cplx_x(381) → enzyme_ACOADAGAT18111Z1819Z160_rev | several | - | - | -
cplxForm_x(386) | protein_Cre07.g324200.t1.2 → cplx_x(386) | several | - | - | -
enzymeForm_ACPT16018111Z_cplx_x(386) | 0.907518 cplx_x(386) → enzyme_ACPT16018111Z | several | - | - | -
enzymeForm_ACPT16018111Z_rev_cplx_x(386) | 0.907518 cplx_x(386) → enzyme_ACPT16018111Z_rev | several | - | - | -
enzymeForm_ACPT1601819Z_cplx_x(386) | 0.907518 cplx_x(386) → enzyme_ACPT1601819Z | several | - | - | -
enzymeForm_ACPT1601819Z_rev_cplx_x(386) | 0.907518 cplx_x(386) → enzyme_ACPT1601819Z_rev | several | - | - | -
enzymeForm_ACPT18111Z18111Z_cplx_x(386) | 0.907518 cplx_x(386) → enzyme_ACPT18111Z18111Z | several | - | - | -
enzymeForm_ACPT18111Z18111Z_rev_cplx_x(386) | 0.907518 cplx_x(386) → enzyme_ACPT18111Z18111Z_rev | several | - | - | -
enzymeForm_ACPT18111Z1819Z_cplx_x(386) | 0.907518 cplx_x(386) → enzyme_ACPT18111Z1819Z | several | - | - | -
enzymeForm_ACPT18111Z1819Z_rev_cplx_x(386) | 0.907518 cplx_x(386) → enzyme_ACPT18111Z1819Z_rev | several | - | - | -
enzymeForm_ACPT1819Z18111Z_cplx_x(386) | 0.907518 cplx_x(386) → enzyme_ACPT1819Z18111Z | several | - | - | -
enzymeForm_ACPT1819Z18111Z_rev_cplx_x(386) | 0.907518 cplx_x(386) → enzyme_ACPT1819Z18111Z_rev | several | - | - | -
enzymeForm_ACPT1819Z1819Z_cplx_x(386) | 0.907518 cplx_x(386) → enzyme_ACPT1819Z1819Z | several | - | - | -
enzymeForm_ACPT1819Z1819Z_rev_cplx_x(386) | 0.907518 cplx_x(386) → enzyme_ACPT1819Z1819Z_rev | several | - | - | -
enzymeForm_TM16018111Z_cplx_x(386) | 0.907518 cplx_x(386) → enzyme_TM16018111Z | several | - | - | -
enzymeForm_TM16018111Z_rev_cplx_x(386) | 0.907518 cplx_x(386) → enzyme_TM16018111Z_rev | several | - | - | -
enzymeForm_TM1601819Z_cplx_x(386) | 0.907518 cplx_x(386) → enzyme_TM1601819Z | several | - | - | -
enzymeForm_TM1601819Z_rev_cplx_x(386) | 0.907518 cplx_x(386) → enzyme_TM1601819Z_rev | several | - | - | -
enzymeForm_TM18111Z18111Z_cplx_x(386) | 0.907518 cplx_x(386) → enzyme_TM18111Z18111Z | several | - | - | -
enzymeForm_TM18111Z18111Z_rev_cplx_x(386) | 0.907518 cplx_x(386) → enzyme_TM18111Z18111Z_rev | several | - | - | -
enzymeForm_TM18111Z1819Z_cplx_x(386) | 0.907518 cplx_x(386) → enzyme_TM18111Z1819Z | several | - | - | -
enzymeForm_TM18111Z1819Z_rev_cplx_x(386) | 0.907518 cplx_x(386) → enzyme_TM18111Z1819Z_rev | several | - | - | -
enzymeForm_TM1819Z18111Z_cplx_x(386) | 0.907518 cplx_x(386) → enzyme_TM1819Z18111Z | several | - | - | -
enzymeForm_TM1819Z18111Z_rev_cplx_x(386) | 0.907518 cplx_x(386) → enzyme_TM1819Z18111Z_rev | several | - | - | -
enzymeForm_TM1819Z1819Z_cplx_x(386) | 0.907518 cplx_x(386) → enzyme_TM1819Z1819Z | several | - | - | -
enzymeForm_TM1819Z1819Z_rev_cplx_x(386) | 0.907518 cplx_x(386) → enzyme_TM1819Z1819Z_rev | several | - | - | -
cplxForm_x(387) | protein_Cre09.g398289.t1.1 → cplx_x(387) | several | - | - | -
enzymeForm_AGPATCOA16018111Z_cplx_x(387) | 1.57805 cplx_x(387) → enzyme_AGPATCOA16018111Z | several | - | - | -
enzymeForm_AGPATCOA16018111Z_rev_cplx_x(387) | 1.57805 cplx_x(387) → enzyme_AGPATCOA16018111Z_rev | several | - | - | -
enzymeForm_AGPATCOA1601819Z_cplx_x(387) | 1.57805 cplx_x(387) → enzyme_AGPATCOA1601819Z | several | - | - | -
enzymeForm_AGPATCOA1601819Z_rev_cplx_x(387) | 1.57805 cplx_x(387) → enzyme_AGPATCOA1601819Z_rev | several | - | - | -
enzymeForm_AGPATCOA1801819Z_cplx_x(387) | 1.57805 cplx_x(387) → enzyme_AGPATCOA1801819Z | several | - | - | -
enzymeForm_AGPATCOA1801819Z_rev_cplx_x(387) | 1.57805 cplx_x(387) → enzyme_AGPATCOA1801819Z_rev | several | - | - | -
enzymeForm_AGPATCOA18111Z160_cplx_x(387) | 1.57805 cplx_x(387) → enzyme_AGPATCOA18111Z160 | several | - | - | -
enzymeForm_AGPATCOA18111Z160_rev_cplx_x(387) | 1.57805 cplx_x(387) → enzyme_AGPATCOA18111Z160_rev | several | - | - | -
enzymeForm_AGPATCOA18111Z18111Z_cplx_x(387) | 1.57805 cplx_x(387) → enzyme_AGPATCOA18111Z18111Z | several | - | - | -
enzymeForm_AGPATCOA18111Z18111Z_rev_cplx_x(387) | 1.57805 cplx_x(387) → enzyme_AGPATCOA18111Z18111Z_rev | several | - | - | -
enzymeForm_AGPATCOA18111Z1819Z_cplx_x(387) | 1.57805 cplx_x(387) → enzyme_AGPATCOA18111Z1819Z | several | - | - | -
enzymeForm_AGPATCOA18111Z1819Z_rev_cplx_x(387) | 1.57805 cplx_x(387) → enzyme_AGPATCOA18111Z1819Z_rev | several | - | - | -
enzymeForm_AGPATCOA1819Z160_cplx_x(387) | 1.57805 cplx_x(387) → enzyme_AGPATCOA1819Z160 | several | - | - | -
enzymeForm_AGPATCOA1819Z160_rev_cplx_x(387) | 1.57805 cplx_x(387) → enzyme_AGPATCOA1819Z160_rev | several | - | - | -
enzymeForm_AGPATCOA1819Z18111Z_cplx_x(387) | 1.57805 cplx_x(387) → enzyme_AGPATCOA1819Z18111Z | several | - | - | -
enzymeForm_AGPATCOA1819Z18111Z_rev_cplx_x(387) | 1.57805 cplx_x(387) → enzyme_AGPATCOA1819Z18111Z_rev | several | - | - | -
enzymeForm_AGPATCOA1819Z1819Z_cplx_x(387) | 1.57805 cplx_x(387) → enzyme_AGPATCOA1819Z1819Z | several | - | - | -
enzymeForm_AGPATCOA1819Z1819Z_rev_cplx_x(387) | 1.57805 cplx_x(387) → enzyme_AGPATCOA1819Z1819Z_rev | several | - | - | -
enzymeForm_@Chl_R02241_c226_h_chl_cplx_x(387) | 1.57805 cplx_x(387) → enzyme_@Chl_R02241_c226_h_chl | several | - | - | -
enzymeForm_@Chl_R02241_c226_h_chl_rev_cplx_x(387) | 1.57805 cplx_x(387) → enzyme_@Chl_R02241_c226_h_chl_rev | several | - | - | -
cplxForm_x(389) | protein_Cre13.g590500.t1.1 → cplx_x(389) | several | - | - | -
enzymeForm_ASQDCADS1829Z12Z160_cplx_x(389) | 1.27068 cplx_x(389) → enzyme_ASQDCADS1829Z12Z160 | several | - | - | -
enzymeForm_ASQDCADS1829Z12Z160_rev_cplx_x(389) | 1.27068 cplx_x(389) → enzyme_ASQDCADS1829Z12Z160_rev | several | - | - | -
enzymeForm_ASQDCADS1839Z12Z15Z160_cplx_x(389) | 1.27068 cplx_x(389) → enzyme_ASQDCADS1839Z12Z15Z160 | several | - | - | -
enzymeForm_ASQDCADS1839Z12Z15Z160_rev_cplx_x(389) | 1.27068 cplx_x(389) → enzyme_ASQDCADS1839Z12Z15Z160_rev | several | - | - | -
enzymeForm_ASQDPADS1829Z12Z160_cplx_x(389) | 1.27068 cplx_x(389) → enzyme_ASQDPADS1829Z12Z160 | several | - | - | -
enzymeForm_ASQDPADS1829Z12Z160_rev_cplx_x(389) | 1.27068 cplx_x(389) → enzyme_ASQDPADS1829Z12Z160_rev | several | - | - | -
enzymeForm_ASQDPADS1839Z12Z15Z160_cplx_x(389) | 1.27068 cplx_x(389) → enzyme_ASQDPADS1839Z12Z15Z160 | several | - | - | -
enzymeForm_ASQDPADS1839Z12Z15Z160_rev_cplx_x(389) | 1.27068 cplx_x(389) → enzyme_ASQDPADS1839Z12Z15Z160_rev | several | - | - | -
enzymeForm_DGTSD5DS1601835Z9Z12Z_cplx_x(389) | 1.27068 cplx_x(389) → enzyme_DGTSD5DS1601835Z9Z12Z | several | - | - | -
enzymeForm_DGTSD5DS1601835Z9Z12Z_rev_cplx_x(389) | 1.27068 cplx_x(389) → enzyme_DGTSD5DS1601835Z9Z12Z_rev | several | - | - | -
enzymeForm_DGTSD5DS18111Z1835Z9Z12Z_cplx_x(389) | 1.27068 cplx_x(389) → enzyme_DGTSD5DS18111Z1835Z9Z12Z | several | - | - | -
enzymeForm_DGTSD5DS18111Z1835Z9Z12Z_rev_cplx_x(389) | 1.27068 cplx_x(389) → enzyme_DGTSD5DS18111Z1835Z9Z12Z_rev | several | - | - | -
enzymeForm_DGTSD5DS1819Z1835Z9Z12Z_cplx_x(389) | 1.27068 cplx_x(389) → enzyme_DGTSD5DS1819Z1835Z9Z12Z | several | - | - | -
enzymeForm_DGTSD5DS1819Z1835Z9Z12Z_rev_cplx_x(389) | 1.27068 cplx_x(389) → enzyme_DGTSD5DS1819Z1835Z9Z12Z_rev | several | - | - | -
enzymeForm_DGTSD5DS1829Z12Z1835Z9Z12Z_cplx_x(389) | 1.27068 cplx_x(389) → enzyme_DGTSD5DS1829Z12Z1835Z9Z12Z | several | - | - | -
enzymeForm_DGTSD5DS1829Z12Z1835Z9Z12Z_rev_cplx_x(389) | 1.27068 cplx_x(389) → enzyme_DGTSD5DS1829Z12Z1835Z9Z12Z_rev | several | - | - | -
enzymeForm_DGTSDS1601829Z12Z_cplx_x(389) | 1.27068 cplx_x(389) → enzyme_DGTSDS1601829Z12Z | several | - | - | -
enzymeForm_DGTSDS1601829Z12Z_rev_cplx_x(389) | 1.27068 cplx_x(389) → enzyme_DGTSDS1601829Z12Z_rev | several | - | - | -
enzymeForm_DGTSDS1601845Z9Z12Z15Z_cplx_x(389) | 1.27068 cplx_x(389) → enzyme_DGTSDS1601845Z9Z12Z15Z | several | - | - | -
enzymeForm_DGTSDS1601845Z9Z12Z15Z_rev_cplx_x(389) | 1.27068 cplx_x(389) → enzyme_DGTSDS1601845Z9Z12Z15Z_rev | several | - | - | -
enzymeForm_DGTSDS18111Z1829Z12Z_cplx_x(389) | 1.27068 cplx_x(389) → enzyme_DGTSDS18111Z1829Z12Z | several | - | - | -
enzymeForm_DGTSDS18111Z1829Z12Z_rev_cplx_x(389) | 1.27068 cplx_x(389) → enzyme_DGTSDS18111Z1829Z12Z_rev | several | - | - | -
enzymeForm_DGTSDS18111Z1845Z9Z12Z15Z_cplx_x(389) | 1.27068 cplx_x(389) → enzyme_DGTSDS18111Z1845Z9Z12Z15Z | several | - | - | -
enzymeForm_DGTSDS18111Z1845Z9Z12Z15Z_rev_cplx_x(389) | 1.27068 cplx_x(389) → enzyme_DGTSDS18111Z1845Z9Z12Z15Z_rev | several | - | - | -
enzymeForm_DGTSDS1819Z1829Z12Z_cplx_x(389) | 1.27068 cplx_x(389) → enzyme_DGTSDS1819Z1829Z12Z | several | - | - | -
enzymeForm_DGTSDS1819Z1829Z12Z_rev_cplx_x(389) | 1.27068 cplx_x(389) → enzyme_DGTSDS1819Z1829Z12Z_rev | several | - | - | -
enzymeForm_DGTSDS1819Z1845Z9Z12Z15Z_cplx_x(389) | 1.27068 cplx_x(389) → enzyme_DGTSDS1819Z1845Z9Z12Z15Z | several | - | - | -
enzymeForm_DGTSDS1819Z1845Z9Z12Z15Z_rev_cplx_x(389) | 1.27068 cplx_x(389) → enzyme_DGTSDS1819Z1845Z9Z12Z15Z_rev | several | - | - | -
enzymeForm_DGTSDS1829Z12Z18111Z_cplx_x(389) | 1.27068 cplx_x(389) → enzyme_DGTSDS1829Z12Z18111Z | several | - | - | -
enzymeForm_DGTSDS1829Z12Z18111Z_rev_cplx_x(389) | 1.27068 cplx_x(389) → enzyme_DGTSDS1829Z12Z18111Z_rev | several | - | - | -
enzymeForm_DGTSDS1829Z12Z1819Z_cplx_x(389) | 1.27068 cplx_x(389) → enzyme_DGTSDS1829Z12Z1819Z | several | - | - | -
enzymeForm_DGTSDS1829Z12Z1819Z_rev_cplx_x(389) | 1.27068 cplx_x(389) → enzyme_DGTSDS1829Z12Z1819Z_rev | several | - | - | -
enzymeForm_DGTSDS1829Z12Z1829Z12Z1_cplx_x(389) | 1.27068 cplx_x(389) → enzyme_DGTSDS1829Z12Z1829Z12Z1 | several | - | - | -
enzymeForm_DGTSDS1829Z12Z1829Z12Z1_rev_cplx_x(389) | 1.27068 cplx_x(389) → enzyme_DGTSDS1829Z12Z1829Z12Z1_rev | several | - | - | -
enzymeForm_DGTSDS1829Z12Z1829Z12Z2_cplx_x(389) | 1.27068 cplx_x(389) → enzyme_DGTSDS1829Z12Z1829Z12Z2 | several | - | - | -
enzymeForm_DGTSDS1829Z12Z1829Z12Z2_rev_cplx_x(389) | 1.27068 cplx_x(389) → enzyme_DGTSDS1829Z12Z1829Z12Z2_rev | several | - | - | -
enzymeForm_DGTSDS1829Z12Z1835Z9Z12Z_cplx_x(389) | 1.27068 cplx_x(389) → enzyme_DGTSDS1829Z12Z1835Z9Z12Z | several | - | - | -
enzymeForm_DGTSDS1829Z12Z1835Z9Z12Z_rev_cplx_x(389) | 1.27068 cplx_x(389) → enzyme_DGTSDS1829Z12Z1835Z9Z12Z_rev | several | - | - | -
enzymeForm_DGTSDS1829Z12Z1845Z9Z12Z15Z1_cplx_x(389) | 1.27068 cplx_x(389) → enzyme_DGTSDS1829Z12Z1845Z9Z12Z15Z1 | several | - | - | -
enzymeForm_DGTSDS1829Z12Z1845Z9Z12Z15Z1_rev_cplx_x(389) | 1.27068 cplx_x(389) → enzyme_DGTSDS1829Z12Z1845Z9Z12Z15Z1_rev | several | - | - | -
enzymeForm_DGTSDS1829Z12Z1845Z9Z12Z15Z2_cplx_x(389) | 1.27068 cplx_x(389) → enzyme_DGTSDS1829Z12Z1845Z9Z12Z15Z2 | several | - | - | -
enzymeForm_DGTSDS1829Z12Z1845Z9Z12Z15Z2_rev_cplx_x(389) | 1.27068 cplx_x(389) → enzyme_DGTSDS1829Z12Z1845Z9Z12Z15Z2_rev | several | - | - | -
enzymeForm_DGTSDS1839Z12Z15Z18111Z_cplx_x(389) | 1.27068 cplx_x(389) → enzyme_DGTSDS1839Z12Z15Z18111Z | several | - | - | -
enzymeForm_DGTSDS1839Z12Z15Z18111Z_rev_cplx_x(389) | 1.27068 cplx_x(389) → enzyme_DGTSDS1839Z12Z15Z18111Z_rev | several | - | - | -
enzymeForm_DGTSDS1839Z12Z15Z1819Z_cplx_x(389) | 1.27068 cplx_x(389) → enzyme_DGTSDS1839Z12Z15Z1819Z | several | - | - | -
enzymeForm_DGTSDS1839Z12Z15Z1819Z_rev_cplx_x(389) | 1.27068 cplx_x(389) → enzyme_DGTSDS1839Z12Z15Z1819Z_rev | several | - | - | -
enzymeForm_DGTSDS1839Z12Z15Z1835Z9Z12Z_cplx_x(389) | 1.27068 cplx_x(389) → enzyme_DGTSDS1839Z12Z15Z1835Z9Z12Z | several | - | - | -
enzymeForm_DGTSDS1839Z12Z15Z1835Z9Z12Z_rev_cplx_x(389) | 1.27068 cplx_x(389) → enzyme_DGTSDS1839Z12Z15Z1835Z9Z12Z_rev | several | - | - | -
enzymeForm_DGTSDS1839Z12Z15Z1845Z9Z12Z15Z1_cplx_x(389) | 1.27068 cplx_x(389) → enzyme_DGTSDS1839Z12Z15Z1845Z9Z12Z15Z1 | several | - | - | -
enzymeForm_DGTSDS1839Z12Z15Z1845Z9Z12Z15Z1_rev_cplx_x(389) | 1.27068 cplx_x(389) → enzyme_DGTSDS1839Z12Z15Z1845Z9Z12Z15Z1_rev | several | - | - | -
cplxForm_x(390) | protein_Cre17.g711150.t1.2 → cplx_x(390) | several | - | - | -
enzymeForm_ASQDCADS1829Z12Z160_cplx_x(390) | 1.36587 cplx_x(390) → enzyme_ASQDCADS1829Z12Z160 | several | - | - | -
enzymeForm_ASQDCADS1829Z12Z160_rev_cplx_x(390) | 1.36587 cplx_x(390) → enzyme_ASQDCADS1829Z12Z160_rev | several | - | - | -
enzymeForm_ASQDCADS1839Z12Z15Z160_cplx_x(390) | 1.36587 cplx_x(390) → enzyme_ASQDCADS1839Z12Z15Z160 | several | - | - | -
enzymeForm_ASQDCADS1839Z12Z15Z160_rev_cplx_x(390) | 1.36587 cplx_x(390) → enzyme_ASQDCADS1839Z12Z15Z160_rev | several | - | - | -
enzymeForm_ASQDPADS1829Z12Z160_cplx_x(390) | 1.36587 cplx_x(390) → enzyme_ASQDPADS1829Z12Z160 | several | - | - | -
enzymeForm_ASQDPADS1829Z12Z160_rev_cplx_x(390) | 1.36587 cplx_x(390) → enzyme_ASQDPADS1829Z12Z160_rev | several | - | - | -
enzymeForm_ASQDPADS1839Z12Z15Z160_cplx_x(390) | 1.36587 cplx_x(390) → enzyme_ASQDPADS1839Z12Z15Z160 | several | - | - | -
enzymeForm_ASQDPADS1839Z12Z15Z160_rev_cplx_x(390) | 1.36587 cplx_x(390) → enzyme_ASQDPADS1839Z12Z15Z160_rev | several | - | - | -
enzymeForm_DGTSD5DS1601835Z9Z12Z_cplx_x(390) | 1.36587 cplx_x(390) → enzyme_DGTSD5DS1601835Z9Z12Z | several | - | - | -
enzymeForm_DGTSD5DS1601835Z9Z12Z_rev_cplx_x(390) | 1.36587 cplx_x(390) → enzyme_DGTSD5DS1601835Z9Z12Z_rev | several | - | - | -
enzymeForm_DGTSD5DS18111Z1835Z9Z12Z_cplx_x(390) | 1.36587 cplx_x(390) → enzyme_DGTSD5DS18111Z1835Z9Z12Z | several | - | - | -
enzymeForm_DGTSD5DS18111Z1835Z9Z12Z_rev_cplx_x(390) | 1.36587 cplx_x(390) → enzyme_DGTSD5DS18111Z1835Z9Z12Z_rev | several | - | - | -
enzymeForm_DGTSD5DS1819Z1835Z9Z12Z_cplx_x(390) | 1.36587 cplx_x(390) → enzyme_DGTSD5DS1819Z1835Z9Z12Z | several | - | - | -
enzymeForm_DGTSD5DS1819Z1835Z9Z12Z_rev_cplx_x(390) | 1.36587 cplx_x(390) → enzyme_DGTSD5DS1819Z1835Z9Z12Z_rev | several | - | - | -
enzymeForm_DGTSD5DS1829Z12Z1835Z9Z12Z_cplx_x(390) | 1.36587 cplx_x(390) → enzyme_DGTSD5DS1829Z12Z1835Z9Z12Z | several | - | - | -
enzymeForm_DGTSD5DS1829Z12Z1835Z9Z12Z_rev_cplx_x(390) | 1.36587 cplx_x(390) → enzyme_DGTSD5DS1829Z12Z1835Z9Z12Z_rev | several | - | - | -
enzymeForm_DGTSDS1601829Z12Z_cplx_x(390) | 1.36587 cplx_x(390) → enzyme_DGTSDS1601829Z12Z | several | - | - | -
enzymeForm_DGTSDS1601829Z12Z_rev_cplx_x(390) | 1.36587 cplx_x(390) → enzyme_DGTSDS1601829Z12Z_rev | several | - | - | -
enzymeForm_DGTSDS1601845Z9Z12Z15Z_cplx_x(390) | 1.36587 cplx_x(390) → enzyme_DGTSDS1601845Z9Z12Z15Z | several | - | - | -
enzymeForm_DGTSDS1601845Z9Z12Z15Z_rev_cplx_x(390) | 1.36587 cplx_x(390) → enzyme_DGTSDS1601845Z9Z12Z15Z_rev | several | - | - | -
enzymeForm_DGTSDS18111Z1829Z12Z_cplx_x(390) | 1.36587 cplx_x(390) → enzyme_DGTSDS18111Z1829Z12Z | several | - | - | -
enzymeForm_DGTSDS18111Z1829Z12Z_rev_cplx_x(390) | 1.36587 cplx_x(390) → enzyme_DGTSDS18111Z1829Z12Z_rev | several | - | - | -
enzymeForm_DGTSDS18111Z1845Z9Z12Z15Z_cplx_x(390) | 1.36587 cplx_x(390) → enzyme_DGTSDS18111Z1845Z9Z12Z15Z | several | - | - | -
enzymeForm_DGTSDS18111Z1845Z9Z12Z15Z_rev_cplx_x(390) | 1.36587 cplx_x(390) → enzyme_DGTSDS18111Z1845Z9Z12Z15Z_rev | several | - | - | -
enzymeForm_DGTSDS1819Z1829Z12Z_cplx_x(390) | 1.36587 cplx_x(390) → enzyme_DGTSDS1819Z1829Z12Z | several | - | - | -
enzymeForm_DGTSDS1819Z1829Z12Z_rev_cplx_x(390) | 1.36587 cplx_x(390) → enzyme_DGTSDS1819Z1829Z12Z_rev | several | - | - | -
enzymeForm_DGTSDS1819Z1845Z9Z12Z15Z_cplx_x(390) | 1.36587 cplx_x(390) → enzyme_DGTSDS1819Z1845Z9Z12Z15Z | several | - | - | -
enzymeForm_DGTSDS1819Z1845Z9Z12Z15Z_rev_cplx_x(390) | 1.36587 cplx_x(390) → enzyme_DGTSDS1819Z1845Z9Z12Z15Z_rev | several | - | - | -
enzymeForm_DGTSDS1829Z12Z18111Z_cplx_x(390) | 1.36587 cplx_x(390) → enzyme_DGTSDS1829Z12Z18111Z | several | - | - | -
enzymeForm_DGTSDS1829Z12Z18111Z_rev_cplx_x(390) | 1.36587 cplx_x(390) → enzyme_DGTSDS1829Z12Z18111Z_rev | several | - | - | -
enzymeForm_DGTSDS1829Z12Z1819Z_cplx_x(390) | 1.36587 cplx_x(390) → enzyme_DGTSDS1829Z12Z1819Z | several | - | - | -
enzymeForm_DGTSDS1829Z12Z1819Z_rev_cplx_x(390) | 1.36587 cplx_x(390) → enzyme_DGTSDS1829Z12Z1819Z_rev | several | - | - | -
enzymeForm_DGTSDS1829Z12Z1829Z12Z1_cplx_x(390) | 1.36587 cplx_x(390) → enzyme_DGTSDS1829Z12Z1829Z12Z1 | several | - | - | -
enzymeForm_DGTSDS1829Z12Z1829Z12Z1_rev_cplx_x(390) | 1.36587 cplx_x(390) → enzyme_DGTSDS1829Z12Z1829Z12Z1_rev | several | - | - | -
enzymeForm_DGTSDS1829Z12Z1829Z12Z2_cplx_x(390) | 1.36587 cplx_x(390) → enzyme_DGTSDS1829Z12Z1829Z12Z2 | several | - | - | -
enzymeForm_DGTSDS1829Z12Z1829Z12Z2_rev_cplx_x(390) | 1.36587 cplx_x(390) → enzyme_DGTSDS1829Z12Z1829Z12Z2_rev | several | - | - | -
enzymeForm_DGTSDS1829Z12Z1835Z9Z12Z_cplx_x(390) | 1.36587 cplx_x(390) → enzyme_DGTSDS1829Z12Z1835Z9Z12Z | several | - | - | -
enzymeForm_DGTSDS1829Z12Z1835Z9Z12Z_rev_cplx_x(390) | 1.36587 cplx_x(390) → enzyme_DGTSDS1829Z12Z1835Z9Z12Z_rev | several | - | - | -
enzymeForm_DGTSDS1829Z12Z1845Z9Z12Z15Z1_cplx_x(390) | 1.36587 cplx_x(390) → enzyme_DGTSDS1829Z12Z1845Z9Z12Z15Z1 | several | - | - | -
enzymeForm_DGTSDS1829Z12Z1845Z9Z12Z15Z1_rev_cplx_x(390) | 1.36587 cplx_x(390) → enzyme_DGTSDS1829Z12Z1845Z9Z12Z15Z1_rev | several | - | - | -
enzymeForm_DGTSDS1829Z12Z1845Z9Z12Z15Z2_cplx_x(390) | 1.36587 cplx_x(390) → enzyme_DGTSDS1829Z12Z1845Z9Z12Z15Z2 | several | - | - | -
enzymeForm_DGTSDS1829Z12Z1845Z9Z12Z15Z2_rev_cplx_x(390) | 1.36587 cplx_x(390) → enzyme_DGTSDS1829Z12Z1845Z9Z12Z15Z2_rev | several | - | - | -
enzymeForm_DGTSDS1839Z12Z15Z18111Z_cplx_x(390) | 1.36587 cplx_x(390) → enzyme_DGTSDS1839Z12Z15Z18111Z | several | - | - | -
enzymeForm_DGTSDS1839Z12Z15Z18111Z_rev_cplx_x(390) | 1.36587 cplx_x(390) → enzyme_DGTSDS1839Z12Z15Z18111Z_rev | several | - | - | -
enzymeForm_DGTSDS1839Z12Z15Z1819Z_cplx_x(390) | 1.36587 cplx_x(390) → enzyme_DGTSDS1839Z12Z15Z1819Z | several | - | - | -
enzymeForm_DGTSDS1839Z12Z15Z1819Z_rev_cplx_x(390) | 1.36587 cplx_x(390) → enzyme_DGTSDS1839Z12Z15Z1819Z_rev | several | - | - | -
enzymeForm_DGTSDS1839Z12Z15Z1835Z9Z12Z_cplx_x(390) | 1.36587 cplx_x(390) → enzyme_DGTSDS1839Z12Z15Z1835Z9Z12Z | several | - | - | -
enzymeForm_DGTSDS1839Z12Z15Z1835Z9Z12Z_rev_cplx_x(390) | 1.36587 cplx_x(390) → enzyme_DGTSDS1839Z12Z15Z1835Z9Z12Z_rev | several | - | - | -
enzymeForm_DGTSDS1839Z12Z15Z1845Z9Z12Z15Z1_cplx_x(390) | 1.36587 cplx_x(390) → enzyme_DGTSDS1839Z12Z15Z1845Z9Z12Z15Z1 | several | - | - | -
enzymeForm_DGTSDS1839Z12Z15Z1845Z9Z12Z15Z1_rev_cplx_x(390) | 1.36587 cplx_x(390) → enzyme_DGTSDS1839Z12Z15Z1845Z9Z12Z15Z1_rev | several | - | - | -
cplxForm_x(388) | protein_Cre06.g288650.t1.2 → cplx_x(388) | several | - | - | -
enzymeForm_ASQDCADS1829Z12Z160_cplx_x(388) | 0.960396 cplx_x(388) → enzyme_ASQDCADS1829Z12Z160 | several | - | - | -
enzymeForm_ASQDCADS1829Z12Z160_rev_cplx_x(388) | 0.960396 cplx_x(388) → enzyme_ASQDCADS1829Z12Z160_rev | several | - | - | -
enzymeForm_ASQDCADS1839Z12Z15Z160_cplx_x(388) | 0.960396 cplx_x(388) → enzyme_ASQDCADS1839Z12Z15Z160 | several | - | - | -
enzymeForm_ASQDCADS1839Z12Z15Z160_rev_cplx_x(388) | 0.960396 cplx_x(388) → enzyme_ASQDCADS1839Z12Z15Z160_rev | several | - | - | -
enzymeForm_ASQDPADS1829Z12Z160_cplx_x(388) | 0.960396 cplx_x(388) → enzyme_ASQDPADS1829Z12Z160 | several | - | - | -
enzymeForm_ASQDPADS1829Z12Z160_rev_cplx_x(388) | 0.960396 cplx_x(388) → enzyme_ASQDPADS1829Z12Z160_rev | several | - | - | -
enzymeForm_ASQDPADS1839Z12Z15Z160_cplx_x(388) | 0.960396 cplx_x(388) → enzyme_ASQDPADS1839Z12Z15Z160 | several | - | - | -
enzymeForm_ASQDPADS1839Z12Z15Z160_rev_cplx_x(388) | 0.960396 cplx_x(388) → enzyme_ASQDPADS1839Z12Z15Z160_rev | several | - | - | -
enzymeForm_DGTSD5DS1601835Z9Z12Z_cplx_x(388) | 0.960396 cplx_x(388) → enzyme_DGTSD5DS1601835Z9Z12Z | several | - | - | -
enzymeForm_DGTSD5DS1601835Z9Z12Z_rev_cplx_x(388) | 0.960396 cplx_x(388) → enzyme_DGTSD5DS1601835Z9Z12Z_rev | several | - | - | -
enzymeForm_DGTSD5DS18111Z1835Z9Z12Z_cplx_x(388) | 0.960396 cplx_x(388) → enzyme_DGTSD5DS18111Z1835Z9Z12Z | several | - | - | -
enzymeForm_DGTSD5DS18111Z1835Z9Z12Z_rev_cplx_x(388) | 0.960396 cplx_x(388) → enzyme_DGTSD5DS18111Z1835Z9Z12Z_rev | several | - | - | -
enzymeForm_DGTSD5DS1819Z1835Z9Z12Z_cplx_x(388) | 0.960396 cplx_x(388) → enzyme_DGTSD5DS1819Z1835Z9Z12Z | several | - | - | -
enzymeForm_DGTSD5DS1819Z1835Z9Z12Z_rev_cplx_x(388) | 0.960396 cplx_x(388) → enzyme_DGTSD5DS1819Z1835Z9Z12Z_rev | several | - | - | -
enzymeForm_DGTSD5DS1829Z12Z1835Z9Z12Z_cplx_x(388) | 0.960396 cplx_x(388) → enzyme_DGTSD5DS1829Z12Z1835Z9Z12Z | several | - | - | -
enzymeForm_DGTSD5DS1829Z12Z1835Z9Z12Z_rev_cplx_x(388) | 0.960396 cplx_x(388) → enzyme_DGTSD5DS1829Z12Z1835Z9Z12Z_rev | several | - | - | -
enzymeForm_DGTSDS1601829Z12Z_cplx_x(388) | 0.960396 cplx_x(388) → enzyme_DGTSDS1601829Z12Z | several | - | - | -
enzymeForm_DGTSDS1601829Z12Z_rev_cplx_x(388) | 0.960396 cplx_x(388) → enzyme_DGTSDS1601829Z12Z_rev | several | - | - | -
enzymeForm_DGTSDS1601845Z9Z12Z15Z_cplx_x(388) | 0.960396 cplx_x(388) → enzyme_DGTSDS1601845Z9Z12Z15Z | several | - | - | -
enzymeForm_DGTSDS1601845Z9Z12Z15Z_rev_cplx_x(388) | 0.960396 cplx_x(388) → enzyme_DGTSDS1601845Z9Z12Z15Z_rev | several | - | - | -
enzymeForm_DGTSDS18111Z1829Z12Z_cplx_x(388) | 0.960396 cplx_x(388) → enzyme_DGTSDS18111Z1829Z12Z | several | - | - | -
enzymeForm_DGTSDS18111Z1829Z12Z_rev_cplx_x(388) | 0.960396 cplx_x(388) → enzyme_DGTSDS18111Z1829Z12Z_rev | several | - | - | -
enzymeForm_DGTSDS18111Z1845Z9Z12Z15Z_cplx_x(388) | 0.960396 cplx_x(388) → enzyme_DGTSDS18111Z1845Z9Z12Z15Z | several | - | - | -
enzymeForm_DGTSDS18111Z1845Z9Z12Z15Z_rev_cplx_x(388) | 0.960396 cplx_x(388) → enzyme_DGTSDS18111Z1845Z9Z12Z15Z_rev | several | - | - | -
enzymeForm_DGTSDS1819Z1829Z12Z_cplx_x(388) | 0.960396 cplx_x(388) → enzyme_DGTSDS1819Z1829Z12Z | several | - | - | -
enzymeForm_DGTSDS1819Z1829Z12Z_rev_cplx_x(388) | 0.960396 cplx_x(388) → enzyme_DGTSDS1819Z1829Z12Z_rev | several | - | - | -
enzymeForm_DGTSDS1819Z1845Z9Z12Z15Z_cplx_x(388) | 0.960396 cplx_x(388) → enzyme_DGTSDS1819Z1845Z9Z12Z15Z | several | - | - | -
enzymeForm_DGTSDS1819Z1845Z9Z12Z15Z_rev_cplx_x(388) | 0.960396 cplx_x(388) → enzyme_DGTSDS1819Z1845Z9Z12Z15Z_rev | several | - | - | -
enzymeForm_DGTSDS1829Z12Z18111Z_cplx_x(388) | 0.960396 cplx_x(388) → enzyme_DGTSDS1829Z12Z18111Z | several | - | - | -
enzymeForm_DGTSDS1829Z12Z18111Z_rev_cplx_x(388) | 0.960396 cplx_x(388) → enzyme_DGTSDS1829Z12Z18111Z_rev | several | - | - | -
enzymeForm_DGTSDS1829Z12Z1819Z_cplx_x(388) | 0.960396 cplx_x(388) → enzyme_DGTSDS1829Z12Z1819Z | several | - | - | -
enzymeForm_DGTSDS1829Z12Z1819Z_rev_cplx_x(388) | 0.960396 cplx_x(388) → enzyme_DGTSDS1829Z12Z1819Z_rev | several | - | - | -
enzymeForm_DGTSDS1829Z12Z1829Z12Z1_cplx_x(388) | 0.960396 cplx_x(388) → enzyme_DGTSDS1829Z12Z1829Z12Z1 | several | - | - | -
enzymeForm_DGTSDS1829Z12Z1829Z12Z1_rev_cplx_x(388) | 0.960396 cplx_x(388) → enzyme_DGTSDS1829Z12Z1829Z12Z1_rev | several | - | - | -
enzymeForm_DGTSDS1829Z12Z1829Z12Z2_cplx_x(388) | 0.960396 cplx_x(388) → enzyme_DGTSDS1829Z12Z1829Z12Z2 | several | - | - | -
enzymeForm_DGTSDS1829Z12Z1829Z12Z2_rev_cplx_x(388) | 0.960396 cplx_x(388) → enzyme_DGTSDS1829Z12Z1829Z12Z2_rev | several | - | - | -
enzymeForm_DGTSDS1829Z12Z1835Z9Z12Z_cplx_x(388) | 0.960396 cplx_x(388) → enzyme_DGTSDS1829Z12Z1835Z9Z12Z | several | - | - | -
enzymeForm_DGTSDS1829Z12Z1835Z9Z12Z_rev_cplx_x(388) | 0.960396 cplx_x(388) → enzyme_DGTSDS1829Z12Z1835Z9Z12Z_rev | several | - | - | -
enzymeForm_DGTSDS1829Z12Z1845Z9Z12Z15Z1_cplx_x(388) | 0.960396 cplx_x(388) → enzyme_DGTSDS1829Z12Z1845Z9Z12Z15Z1 | several | - | - | -
enzymeForm_DGTSDS1829Z12Z1845Z9Z12Z15Z1_rev_cplx_x(388) | 0.960396 cplx_x(388) → enzyme_DGTSDS1829Z12Z1845Z9Z12Z15Z1_rev | several | - | - | -
enzymeForm_DGTSDS1829Z12Z1845Z9Z12Z15Z2_cplx_x(388) | 0.960396 cplx_x(388) → enzyme_DGTSDS1829Z12Z1845Z9Z12Z15Z2 | several | - | - | -
enzymeForm_DGTSDS1829Z12Z1845Z9Z12Z15Z2_rev_cplx_x(388) | 0.960396 cplx_x(388) → enzyme_DGTSDS1829Z12Z1845Z9Z12Z15Z2_rev | several | - | - | -
enzymeForm_DGTSDS1839Z12Z15Z18111Z_cplx_x(388) | 0.960396 cplx_x(388) → enzyme_DGTSDS1839Z12Z15Z18111Z | several | - | - | -
enzymeForm_DGTSDS1839Z12Z15Z18111Z_rev_cplx_x(388) | 0.960396 cplx_x(388) → enzyme_DGTSDS1839Z12Z15Z18111Z_rev | several | - | - | -
enzymeForm_DGTSDS1839Z12Z15Z1819Z_cplx_x(388) | 0.960396 cplx_x(388) → enzyme_DGTSDS1839Z12Z15Z1819Z | several | - | - | -
enzymeForm_DGTSDS1839Z12Z15Z1819Z_rev_cplx_x(388) | 0.960396 cplx_x(388) → enzyme_DGTSDS1839Z12Z15Z1819Z_rev | several | - | - | -
enzymeForm_DGTSDS1839Z12Z15Z1835Z9Z12Z_cplx_x(388) | 0.960396 cplx_x(388) → enzyme_DGTSDS1839Z12Z15Z1835Z9Z12Z | several | - | - | -
enzymeForm_DGTSDS1839Z12Z15Z1835Z9Z12Z_rev_cplx_x(388) | 0.960396 cplx_x(388) → enzyme_DGTSDS1839Z12Z15Z1835Z9Z12Z_rev | several | - | - | -
enzymeForm_DGTSDS1839Z12Z15Z1845Z9Z12Z15Z1_cplx_x(388) | 0.960396 cplx_x(388) → enzyme_DGTSDS1839Z12Z15Z1845Z9Z12Z15Z1 | several | - | - | -
enzymeForm_DGTSDS1839Z12Z15Z1845Z9Z12Z15Z1_rev_cplx_x(388) | 0.960396 cplx_x(388) → enzyme_DGTSDS1839Z12Z15Z1845Z9Z12Z15Z1_rev | several | - | - | -
cplxForm_x(391) | protein_Cre01.g037600.t1.1 → cplx_x(391) | several | - | - | -
enzymeForm_ASQDCADS1839Z12Z15Z160_cplx_x(391) | 0.626718 cplx_x(391) → enzyme_ASQDCADS1839Z12Z15Z160 | several | - | - | -
enzymeForm_ASQDCADS1839Z12Z15Z160_rev_cplx_x(391) | 0.626718 cplx_x(391) → enzyme_ASQDCADS1839Z12Z15Z160_rev | several | - | - | -
enzymeForm_ASQDPADS1839Z12Z15Z160_cplx_x(391) | 0.626718 cplx_x(391) → enzyme_ASQDPADS1839Z12Z15Z160 | several | - | - | -
enzymeForm_ASQDPADS1839Z12Z15Z160_rev_cplx_x(391) | 0.626718 cplx_x(391) → enzyme_ASQDPADS1839Z12Z15Z160_rev | several | - | - | -
enzymeForm_DGTSDS1601845Z9Z12Z15Z_cplx_x(391) | 0.626718 cplx_x(391) → enzyme_DGTSDS1601845Z9Z12Z15Z | several | - | - | -
enzymeForm_DGTSDS1601845Z9Z12Z15Z_rev_cplx_x(391) | 0.626718 cplx_x(391) → enzyme_DGTSDS1601845Z9Z12Z15Z_rev | several | - | - | -
enzymeForm_DGTSDS18111Z1845Z9Z12Z15Z_cplx_x(391) | 0.626718 cplx_x(391) → enzyme_DGTSDS18111Z1845Z9Z12Z15Z | several | - | - | -
enzymeForm_DGTSDS18111Z1845Z9Z12Z15Z_rev_cplx_x(391) | 0.626718 cplx_x(391) → enzyme_DGTSDS18111Z1845Z9Z12Z15Z_rev | several | - | - | -
enzymeForm_DGTSDS1819Z1845Z9Z12Z15Z_cplx_x(391) | 0.626718 cplx_x(391) → enzyme_DGTSDS1819Z1845Z9Z12Z15Z | several | - | - | -
enzymeForm_DGTSDS1819Z1845Z9Z12Z15Z_rev_cplx_x(391) | 0.626718 cplx_x(391) → enzyme_DGTSDS1819Z1845Z9Z12Z15Z_rev | several | - | - | -
enzymeForm_DGTSDS1829Z12Z1845Z9Z12Z15Z1_cplx_x(391) | 0.626718 cplx_x(391) → enzyme_DGTSDS1829Z12Z1845Z9Z12Z15Z1 | several | - | - | -
enzymeForm_DGTSDS1829Z12Z1845Z9Z12Z15Z1_rev_cplx_x(391) | 0.626718 cplx_x(391) → enzyme_DGTSDS1829Z12Z1845Z9Z12Z15Z1_rev | several | - | - | -
enzymeForm_DGTSDS1839Z12Z15Z18111Z_cplx_x(391) | 0.626718 cplx_x(391) → enzyme_DGTSDS1839Z12Z15Z18111Z | several | - | - | -
enzymeForm_DGTSDS1839Z12Z15Z18111Z_rev_cplx_x(391) | 0.626718 cplx_x(391) → enzyme_DGTSDS1839Z12Z15Z18111Z_rev | several | - | - | -
enzymeForm_DGTSDS1839Z12Z15Z1819Z_cplx_x(391) | 0.626718 cplx_x(391) → enzyme_DGTSDS1839Z12Z15Z1819Z | several | - | - | -
enzymeForm_DGTSDS1839Z12Z15Z1819Z_rev_cplx_x(391) | 0.626718 cplx_x(391) → enzyme_DGTSDS1839Z12Z15Z1819Z_rev | several | - | - | -
enzymeForm_DGTSDS1839Z12Z15Z1835Z9Z12Z_cplx_x(391) | 0.626718 cplx_x(391) → enzyme_DGTSDS1839Z12Z15Z1835Z9Z12Z | several | - | - | -
enzymeForm_DGTSDS1839Z12Z15Z1835Z9Z12Z_rev_cplx_x(391) | 0.626718 cplx_x(391) → enzyme_DGTSDS1839Z12Z15Z1835Z9Z12Z_rev | several | - | - | -
enzymeForm_DGTSDS1839Z12Z15Z1845Z9Z12Z15Z1_cplx_x(391) | 0.626718 cplx_x(391) → enzyme_DGTSDS1839Z12Z15Z1845Z9Z12Z15Z1 | several | - | - | -
enzymeForm_DGTSDS1839Z12Z15Z1845Z9Z12Z15Z1_rev_cplx_x(391) | 0.626718 cplx_x(391) → enzyme_DGTSDS1839Z12Z15Z1845Z9Z12Z15Z1_rev | several | - | - | -
enzymeForm_DGTSDS1839Z12Z15Z1845Z9Z12Z15Z2_cplx_x(391) | 0.626718 cplx_x(391) → enzyme_DGTSDS1839Z12Z15Z1845Z9Z12Z15Z2 | several | - | - | -
enzymeForm_DGTSDS1839Z12Z15Z1845Z9Z12Z15Z2_rev_cplx_x(391) | 0.626718 cplx_x(391) → enzyme_DGTSDS1839Z12Z15Z1845Z9Z12Z15Z2_rev | several | - | - | -
enzymeForm_PEDS1801845Z9Z12Z15Z_cplx_x(391) | 0.626718 cplx_x(391) → enzyme_PEDS1801845Z9Z12Z15Z | several | - | - | -
enzymeForm_PEDS1801845Z9Z12Z15Z_rev_cplx_x(391) | 0.626718 cplx_x(391) → enzyme_PEDS1801845Z9Z12Z15Z_rev | several | - | - | -
enzymeForm_PEDS18111Z1845Z9Z12Z15Z_cplx_x(391) | 0.626718 cplx_x(391) → enzyme_PEDS18111Z1845Z9Z12Z15Z | several | - | - | -
enzymeForm_PEDS18111Z1845Z9Z12Z15Z_rev_cplx_x(391) | 0.626718 cplx_x(391) → enzyme_PEDS18111Z1845Z9Z12Z15Z_rev | several | - | - | -
enzymeForm_PEDS1819Z1845Z9Z12Z15Z_cplx_x(391) | 0.626718 cplx_x(391) → enzyme_PEDS1819Z1845Z9Z12Z15Z | several | - | - | -
enzymeForm_PEDS1819Z1845Z9Z12Z15Z_rev_cplx_x(391) | 0.626718 cplx_x(391) → enzyme_PEDS1819Z1845Z9Z12Z15Z_rev | several | - | - | -
cplxForm_x(392) | protein_Cre01.g037650.t1.2 → cplx_x(392) | several | - | - | -
enzymeForm_ASQDCADS1839Z12Z15Z160_cplx_x(392) | 1.88511 cplx_x(392) → enzyme_ASQDCADS1839Z12Z15Z160 | several | - | - | -
enzymeForm_ASQDCADS1839Z12Z15Z160_rev_cplx_x(392) | 1.88511 cplx_x(392) → enzyme_ASQDCADS1839Z12Z15Z160_rev | several | - | - | -
enzymeForm_ASQDPADS1839Z12Z15Z160_cplx_x(392) | 1.88511 cplx_x(392) → enzyme_ASQDPADS1839Z12Z15Z160 | several | - | - | -
enzymeForm_ASQDPADS1839Z12Z15Z160_rev_cplx_x(392) | 1.88511 cplx_x(392) → enzyme_ASQDPADS1839Z12Z15Z160_rev | several | - | - | -
enzymeForm_DGTSDS1601845Z9Z12Z15Z_cplx_x(392) | 1.88511 cplx_x(392) → enzyme_DGTSDS1601845Z9Z12Z15Z | several | - | - | -